One subsystem of Path2Models BMID000000142103, a genome-scale metabolic model of Pasteurella multocida subsp. multocida str. 3480: 21 reactions and 18 genes.
The model assigns no subsystems; reactions are grouped by the KEGG pathway of their KEGG reaction, so a group may be only a fragment of its pathway. Arrows are two-way because the pipeline did not curate directions.

1. D-glycero-beta-D-manno-heptose-7-phosphate aldose-ketose-isomerase, EC 5.3.1.28
   sedoheptulose 7-phosphate(2-) <-> D-glycero-beta-D-manno-heptose 7-phosphate  (intracellular)
   Genes: NT08PM_0650 or NT08PM_1214

2. ATP:D-glycero-beta-D-manno-heptose 7-phosphate 1-phosphotransferase, EC 2.7.1.167
   H(+) + D-glycero-beta-D-manno-heptose 1,7-bisphosphate + ADP <-> D-glycero-beta-D-manno-heptose 7-phosphate + ATP  (intracellular)
   Genes: NT08PM_0374

3. D-glycero-beta-D-manno-heptose 1,7-bisphosphate 7-phosphohydrolase, EC 3.1.3.82
   D-glycero-beta-D-manno-heptose 1,7-bisphosphate + H2O <-> D-glycero-beta-D-manno-heptose 1-phosphate + phosphate  (intracellular)
   Genes: NT08PM_2080

4. ATP:D-glycero-beta-D-manno-heptose 1-phosphate adenylyltransferase, EC 2.7.7.70
   H(+) + D-glycero-beta-D-manno-heptose 1-phosphate + ATP <-> diphosphate(3-) + ADP-D-glycero-D-manno-heptose(2-)  (intracellular)
   Genes: NT08PM_0374

5. ADP-D-glycero-D-manno-heptose 6-epimerase, EC 5.1.3.20
   ADP-D-glycero-D-manno-heptose(2-) <-> ADP-L-glycero-beta-D-manno-heptose  (intracellular)
   Genes: NT08PM_2115

6. CTP:3-deoxy-D-manno-octulosonate cytidylyltransferase, EC 2.7.7.38
   H(+) + diphosphate(3-) + CMP-3-deoxy-D-manno-octulosonate <-> CTP(3-) + 3-deoxy-D-manno-octulosonate  (intracellular)
   Genes: NT08PM_0400

7. 3-Deoxy-D-manno-octulosonate-8-phosphate 8-phosphohydrolase, EC 3.1.3.45
   phosphate + 3-deoxy-D-manno-octulosonate <-> 8-phosphonato-3-deoxy-D-manno-oct-2-ulosonate(3-) + H2O  (intracellular)
   Genes: NT08PM_0781

8. phosphoenolpyruvate:D-arabinose-5-phosphate C-(1-carboxyvinyl)transferase (phosphate-hydrolysing, 2-carboxy-2-oxoethyl-forming), EC 2.5.1.55, 4.1.2.16
   D-arabinose 5-phosphate + H2O + phosphoenolpyruvate <-> 8-phosphonato-3-deoxy-D-manno-oct-2-ulosonate(3-) + phosphate  (intracellular)
   Genes: NT08PM_0742

9. R05075, EC 2.3.1.-
   holo-[acyl-carrier protein] + Kdo2-lipid A(6-) <-> (KDO)2-(lauroyl)-lipid IVA + myristoyl-[acyl-carrier protein]  (intracellular)
   Genes: NT08PM_0954

10. R05146, EC 2.3.1.-
   (KDO)2-(lauroyl)-lipid IVA + holo-[acyl-carrier protein] <-> a dodecanoyl-[acp] + (KDO)2-lipid IVA  (intracellular)
   Genes: NT08PM_0373

11. CMP-3-deoxy-D-manno-oct-2-ulosonate:(KDO)-lipid IVA 3-deoxy-D-manno-oct-2-ulosonate transferase, EC 2.4.99.13
   H(+) + CMP + (KDO)2-lipid IVA <-> (KDO)-lipid IVA + CMP-3-deoxy-D-manno-octulosonate  (intracellular)
   Genes: NT08PM_2155

12. CMP-3-deoxy-D-manno-oct-2-ulosonate:lipid IVA 3-deoxy-D-manno-oct-2-ulosonate transferase, EC 2.4.99.12
   H(+) + (KDO)-lipid IVA + CMP <-> lipid IVA(4-) + CMP-3-deoxy-D-manno-octulosonate  (intracellular)
   Genes: NT08PM_2155

13. ATP:2,3,2',3'-tetrakis(3-hydroxytetradecanoyl)-D-glucosaminyl-beta-D-1,6-glucosaminyl-alpha-phosphate 4-O'-phosphotransferase, EC 2.7.1.130
   H(+) + lipid IVA(4-) + ADP <-> lipid A disaccharide + ATP  (intracellular)
   Genes: NT08PM_0398

14. UDP-2,3-bis(3-hydroxytetradecanoyl)glucosamine:2,3-bis-(3-hydroxytetradecanoyl)-alpha-D-glucosaminyl-1-phosphate 2,3-bis(3-hydroxytetradecanoyl)-glucosaminyltransferase, EC 2.4.1.182
   H(+) + lipid A disaccharide + UDP <-> UDP-2,3-bis(3-hydroxytetradecanoyl)-D-glucosamine(2-) + lipid X(2-)  (intracellular)
   Genes: NT08PM_1410

15. UDP-2,3-bis[(3R)-3-hydroxymyristoyl]-alpha-D-glucosamine 2,3-bis[(3R)-3-hydroxymyristoyl]-beta-D-glucosaminyl 1-phosphate phosphohydrolase, EC 3.6.1.54
   2 H(+) + lipid X(2-) + UMP(2-) <-> UDP-2,3-bis(3-hydroxytetradecanoyl)-D-glucosamine(2-) + H2O  (intracellular)
   Genes: NT08PM_1237

16. (3R)-3-hydroxymyristoyl-[acyl-carrier protein]:UDP-3-O-[(3R)-3-hydroxymyristoyl]-alpha-D-glucosamine N-acetyltransferase, EC 2.3.1.191
   UDP-2,3-bis(3-hydroxytetradecanoyl)-D-glucosamine(2-) + holo-[acyl-carrier protein] <-> (3R)-3-Hydroxytetradecanoyl-[acyl-carrier protein] + UDP-3-O-[(3R)-3-hydroxytetradecanoyl]-D-glucosamine(1-)  (intracellular)
   Genes: NT08PM_1414

17. (R)-3-Hydroxytetradecanoly-[acyl-carrier-protein]:UDP-N-acetyl-glucosamine 3-O-(3-hydroxytetradecanoyl)transferase, EC 2.3.1.129
   UDP-3-O-[(3R)-3-hydroxytetradecanoyl]-N-acetyl-alpha-D-glucosamine + holo-[acyl-carrier protein] <-> (3R)-3-Hydroxytetradecanoyl-[acyl-carrier protein] + UDP-N-acetyl-alpha-D-glucosamine(2-)  (intracellular)
   Genes: NT08PM_1411

18. UDP-3-O-[(3R)-3-hydroxymyristoyl]-N-acetylglucosamine amidohydrolase, EC 3.5.1.108
   H2O + UDP-3-O-[(3R)-3-hydroxytetradecanoyl]-N-acetyl-alpha-D-glucosamine <-> UDP-3-O-[(3R)-3-hydroxytetradecanoyl]-D-glucosamine(1-) + acetate  (intracellular)
   Genes: NT08PM_1186

19. ATP:(KDO)-lipid IVA 3-deoxy-alpha-D-manno-oct-2-ulopyranose 4-phosphotransferase, EC 2.7.1.166
   H(+) + 4-phospho-(KDO)-lipid IVA + ADP <-> (KDO)-lipid IVA + ATP  (intracellular)
   Genes: NT08PM_2157

20. D-glycero-alpha-D-manno-heptose 1,7-bisphosphate 7-phosphohydrolase, EC 3.1.3.83
   H2O + D-glycero-alpha-D-manno-heptose 1,7-bisphosphate <-> D-glycero-alpha-D-manno-heptose 1-phosphate + phosphate  (intracellular)
   Genes: NT08PM_2080

21. D-glycero-alpha-D-manno-heptose 7-phosphate aldose-ketose-isomerase, EC 5.3.1.28
   sedoheptulose 7-phosphate(2-) <-> D-glycero-alpha-D-manno-heptose 7-phosphate  (intracellular)
   Genes: NT08PM_0650 or NT08PM_1214

Subsystem: Lipopolysaccharide biosynthesis